Thiamine metabolism in Gardnerella vaginalis JCP8522
Subsystem of 1261071.4 (emmamglass/bacterialvaginosis_interactions), a genome-scale metabolic model of Gardnerella vaginalis JCP8522. It holds 6 reactions and 4 genes.
The model file names no subsystems; reactions are grouped by the subsystem or pathway that their identifiers have in BiGG, VMH, KEGG or MetaCyc, so a group may be only a fragment of its pathway.
Identifiers like gvg:HMPREF0421_20209 are KEGG genes, often of other species, which seem to stand in for this genome's matching genes.

1. Hydroxymethylpyrimidine Kinase (Phosphorylating), EC 2.7.1.49
   Toxopyrimidine + ATP <=> ADP + H+ + 4-Amino-5-phosphomethyl-2-methylpyrimidine  (cytosol)
   Genes: gvg:HMPREF0421_20209

2. Hydroxymethylpyrimidine Phosphokinase, EC 2.7.4.7
   4-Amino-5-phosphomethyl-2-methylpyrimidine + ATP <=> 4-Amino-2-methyl-5-diphosphomethylpyrimidine + ADP  (cytosol)
   Genes: gvg:HMPREF0421_20209

3. Hydroxyethylthiazole Kinase, EC 2.7.1.50
   4-Methyl-5--2-hydroxyethyl-thiazole + ATP <=> 4-Methyl-5--2-phosphoethyl-thiazole + ADP + H+  (cytosol)
   Genes: gvg:HMPREF0421_20208

4. Rxnqt-4191.D, EC 3.1.3.-, 3.1.3.100, 3.1.3.2
   Thiamine phosphate + H2O => Thiamin + Phosphate + H+  (cytosol)
   Genes: psuu:Psuf_007680

5. Thiamine Pyrophosphokinase, EC 2.7.6.2
   ATP + Thiamin <=> AMP + TPP + H+  (cytosol)
   Genes: gvg:HMPREF0421_21167

6. Thiamin Diphosphate Phosphohydrolase, EC 3.6.1.15
   TPP + H2O <=> Phosphate + H+ + Thiamine phosphate  (cytosol)
   Genes: psuu:Psuf_007680